Cardiolipin Biosynthesis CL(14:0/18:1(9Z)/20:5(5Z,8Z,11Z,14Z,17Z)/22:5(4Z,7Z,10Z,13Z,16Z)) (PW202673)

Organism: Homo sapiens
Category: Metabolic

Summary
Cardiolipin (CL) is an important component of the inner mitochondrial membrane where it constitutes about 20% of the total lipid composition. It is essential for the optimal function of numerous enzymes that are involved in mitochondrial energy metabolism (Wikipedia). Cardiolipin biosynthesis occurs mainly in the mitochondria, but there also exists an alternative synthesis route for CDP-diacylglycerol that takes place in the endoplasmic reticulum. This second route may supplement this pathway. All membrane-localized enzymes are coloured dark green in the image. First, dihydroxyacetone phosphate (or glycerone phosphate) from glycolysis is used by the cytosolic enzyme glycerol-3-phosphate dehydrogenase [NAD(+)] to synthesize sn-glycerol 3-phosphate. Second, the mitochondrial outer membrane enzyme glycerol-3-phosphate acyltransferase esterifies an acyl-group to the sn-1 position of sn-glycerol 3-phosphate to form 1-acyl-sn-glycerol 3-phosphate (lysophosphatidic acid or LPA). Third, the enzyme 1-acyl-sn-glycerol-3-phosphate acyltransferase converts LPA into phosphatidic acid (PA or 1,2-diacyl-sn-glycerol 3-phosphate) by esterifying an acyl-group to the sn-2 position of the glycerol backbone. PA is then transferred to the inner mitochondrial membrane to continue cardiolipin synthesis. Fourth, magnesium-dependent phosphatidate cytidylyltransferase catalyzes the conversion of PA into CDP-diacylglycerol. Fifth, CDP-diacylglycerol--glycerol-3-phosphate 3-phosphatidyltransferase synthesizes phosphatidylglycerophosphate (PGP). Sixth, phosphatidylglycerophosphatase and protein-tyrosine phosphatase dephosphorylates PGP to form phosphatidylglycerol (PG). Last, cardiolipin synthase catalyzes the synthesis of cardiolipin by transferring a phosphatidyl group from a second CDP-diacylglycerol to PG. It requires a divalent metal cation cofactor.

References
PMID 16678169, PMID 21173190, PMID 22409430, PMID 16460752